One subsystem of Treponema_bryantii_NK4A124_[TrebryNK4A124_FD]-draft (thh32/MiMiC2), a genome-scale metabolic model of Treponema bryantii NK4A124: 4 reactions and 2 genes.

1. ATP:pyridoxal 5'-phosphotransferase, EC 2.7.1.35
   ATP + Pyridoxal => H+ + ADP + Pyridoxal phosphate  (cytosol)
   Genes: scaffold00002_77551_78363

2. 5-phosphoribosylamine:diphosphate phospho-alpha-D-ribosyltransferase (glutamate-amidating), EC 2.4.2.14
   H2O + L-Glutamine + PRPP => H+ + L-Glutamate + PPi + 5-Phosphoribosylamine  (cytosol)
   Genes: scaffold00010_22480_20984

3. ATP:pyridoxine 5'-phosphotransferase, EC 2.7.1.35
   ATP + Pyridoxol => H+ + ADP + Pyridoxine phosphate  (cytosol)
   Genes: scaffold00002_77551_78363

4. ATP:pyridoxal 5'-phosphotransferase, EC 2.7.1.35
   ATP + PM => H+ + ADP + Pyridoxamine phosphate  (cytosol)
   Genes: scaffold00002_77551_78363

Genes: scaffold00002_77551_78363, scaffold00010_22480_20984

Subsystem: 4-amino-2-methyl-5-diphosphomethylpyrimidine biosynthesis II